# Metabolic pathways - Lysinibacillus capsici (part 2 of 7)
KEGG pathway lcap01100
Organism: Lysinibacillus capsici (Prokaryotes > Bacteria > Bacilli > Lysinibacillus)
Derived from the reference map by orthology, which does not show that the pathway is active here.

Cobalamin biosynthesis, cobyrinate a,c-diamide => cobalamin (module M00122, complete in this genome)
3) Adenosyl cobyrinate hexaamide <=> Adenosyl cobinamide. ATP + Adenosyl cobyrinate hexaamide + (R)-1-Aminopropan-2-ol <=> ADP + Orthophosphate + Adenosyl cobinamide (R07302, EC 6.3.1.10). Catalysed by adenosylcobinamide-phosphate synthase: cobD (ICJ70_14935).
4) Adenosyl cobinamide <=> Adenosyl cobinamide phosphate. Adenosyl cobinamide + ATP <=> Adenosyl cobinamide phosphate + ADP (R05221, EC 2.7.1.156). Catalysed by adenosylcobinamide kinase / adenosylcobinamide-phosphate guanylyltransferase: ICJ70_14920. Alternatively: Adenosyl cobinamide + GTP <=> Adenosyl cobinamide phosphate + GDP (R06558, EC 2.7.1.156). Catalysed by adenosylcobinamide kinase / adenosylcobinamide-phosphate guanylyltransferase: ICJ70_14920.
* Alternative to steps 3-4: Adenosyl cobyrinate hexaamide <=> Adenosyl cobinamide phosphate. Adenosyl cobyrinate hexaamide + D-1-Aminopropan-2-ol O-phosphate + ATP <=> Adenosyl cobinamide phosphate + ADP + Orthophosphate (R06529, EC 6.3.1.10). Catalysed by adenosylcobinamide-phosphate synthase: cobD.
5) Adenosyl cobinamide phosphate <=> Adenosine-GDP-cobinamide. Adenosyl cobinamide phosphate + GTP <=> Adenosine-GDP-cobinamide + Diphosphate (R05222, EC 2.7.7.62). Catalysed by adenosylcobinamide kinase / adenosylcobinamide-phosphate guanylyltransferase: ICJ70_14920.
6) New starting compound: Dimethylbenzimidazole <=> N1-(5-Phospho-alpha-D-ribosyl)-5,6-dimethylbenzimidazole. Nicotinate D-ribonucleotide + Dimethylbenzimidazole <=> Nicotinate + N1-(5-Phospho-alpha-D-ribosyl)-5,6-dimethylbenzimidazole + H+ (R04148, EC 2.4.2.21). Catalysed by nicotinate-nucleotide--dimethylbenzimidazole phosphoribosyltransferase: cobT (ICJ70_18600).
7) N1-(5-Phospho-alpha-D-ribosyl)-5,6-dimethylbenzimidazole <=> alpha-Ribazole. N1-(5-Phospho-alpha-D-ribosyl)-5,6-dimethylbenzimidazole + H2O <=> alpha-Ribazole + Orthophosphate (R04594, EC 3.1.3.73). Catalysed by alpha-ribazole phosphatase: ICJ70_14910.
8) Adenosine-GDP-cobinamide + alpha-Ribazole <=> Cobamide coenzyme. Cobamide coenzyme + GMP <=> Adenosine-GDP-cobinamide + alpha-Ribazole (R05223, EC 2.7.8.26). Catalysed by adenosylcobinamide-GDP ribazoletransferase: cobS (ICJ70_14915).

Gluconeogenesis, oxaloacetate => fructose-6P (module M00003, complete in this genome)
1) Oxaloacetate <=> Phosphoenolpyruvate. ATP + Oxaloacetate <=> ADP + Phosphoenolpyruvate + CO2 (R00341, EC 4.1.1.49). Catalysed by phosphoenolpyruvate carboxykinase (ATP): pckA (ICJ70_06520).
2) Phosphoenolpyruvate <=> 2-Phospho-D-glycerate. 2-Phospho-D-glycerate <=> Phosphoenolpyruvate + H2O (R00658, EC 4.2.1.11). Catalysed by enolase 1/2/3: eno (ICJ70_05090).
3) 2-Phospho-D-glycerate <=> 3-Phospho-D-glycerate (R01518, EC 5.4.2.11, 5.4.2.12). Catalysed by 2,3-bisphosphoglycerate-dependent phosphoglycerate mutase: ICJ70_02235, ICJ70_13425; 2,3-bisphosphoglycerate-independent phosphoglycerate mutase: ICJ70_05085.
4) 3-Phospho-D-glycerate <=> 3-Phospho-D-glyceroyl phosphate. ATP + 3-Phospho-D-glycerate <=> ADP + 3-Phospho-D-glyceroyl phosphate (R01512, EC 2.7.2.3). Catalysed by phosphoglycerate kinase: ICJ70_05075.
5) 3-Phospho-D-glyceroyl phosphate <=> D-Glyceraldehyde 3-phosphate. D-Glyceraldehyde 3-phosphate + Orthophosphate + NAD+ <=> 3-Phospho-D-glyceroyl phosphate + NADH + H+ (R01061, EC 1.2.1.12, 1.2.1.59). Catalysed by glyceraldehyde 3-phosphate dehydrogenase (phosphorylating): gap (ICJ70_05070); glyceraldehyde-3-phosphate dehydrogenase (NAD(P)+) (phosphorylating): ICJ70_07135. Alternatively: D-Glyceraldehyde 3-phosphate + Orthophosphate + NADP+ <=> 3-Phospho-D-glyceroyl phosphate + NADPH + H+ (R01063, EC 1.2.1.59). Catalysed by glyceraldehyde-3-phosphate dehydrogenase (NAD(P)+) (phosphorylating): ICJ70_07135.
6) D-Glyceraldehyde 3-phosphate <=> Glycerone phosphate (R01015, EC 5.3.1.1). Catalysed by triosephosphate isomerase (TIM): ICJ70_05080.
7) Glycerone phosphate + D-Glyceraldehyde 3-phosphate <=> D-Fructose 1,6-bisphosphate. D-Fructose 1,6-bisphosphate <=> Glycerone phosphate + D-Glyceraldehyde 3-phosphate (R01068, EC 4.1.2.13). Catalysed by fructose-bisphosphate aldolase, class II: ICJ70_21580.
8) D-Fructose 1,6-bisphosphate <=> D-Fructose 6-phosphate. D-Fructose 1,6-bisphosphate + H2O <=> D-Fructose 6-phosphate + Orthophosphate (R00762, EC 3.1.3.11). Catalysed by fructose-1,6-bisphosphatase II: glpX (ICJ70_21565).

Methionine biosynthesis, aspartate => homoserine => methionine (module M00017, complete in this genome)
1) L-Aspartate <=> 4-Phospho-L-aspartate. ATP + L-Aspartate <=> ADP + 4-Phospho-L-aspartate (R00480, EC 2.7.2.4). Catalysed by aspartate kinase: ICJ70_07375, ICJ70_14950.
2) 4-Phospho-L-aspartate <=> L-Aspartate 4-semialdehyde. L-Aspartate 4-semialdehyde + Orthophosphate + NADP+ <=> 4-Phospho-L-aspartate + NADPH + H+ (R02291, EC 1.2.1.11). Catalysed by aspartate-semialdehyde dehydrogenase: ICJ70_18945.
3) L-Aspartate 4-semialdehyde <=> L-Homoserine. L-Homoserine + NAD+ <=> L-Aspartate 4-semialdehyde + NADH + H+ (R01773, EC 1.1.1.3). Catalysed by homoserine dehydrogenase: ICJ70_22530. Alternatively: L-Homoserine + NADP+ <=> L-Aspartate 4-semialdehyde + NADPH + H+ (R01775, EC 1.1.1.3). Catalysed by homoserine dehydrogenase: ICJ70_22530.
4) L-Homoserine <=> O-Succinyl-L-homoserine. Succinyl-CoA + L-Homoserine <=> CoA + O-Succinyl-L-homoserine (R01777, EC 2.3.1.46). Catalysed by homoserine O-succinyltransferase/O-acetyltransferase: metA (ICJ70_11845).
5) O-Succinyl-L-homoserine <=> L-Cystathionine. O-Succinyl-L-homoserine + L-Cysteine <=> L-Cystathionine + Succinate (R03260, EC 2.5.1.48). Catalysed by cystathionine gamma-synthase: ICJ70_10180.
6) From the product of step 3: L-Homoserine <=> O-Phospho-L-homoserine. ATP + L-Homoserine <=> ADP + O-Phospho-L-homoserine (R01771, EC 2.7.1.39). Catalysed by homoserine kinase: ICJ70_02925.
7) O-Phospho-L-homoserine <=> L-Cystathionine. Reaction R13363. No gene is listed for this step.
8) L-Cystathionine <=> L-Homocysteine. L-Cystathionine + H2O <=> L-Homocysteine + Ammonia + Pyruvate (R01286, EC 4.4.1.13). Catalysed by cysteine-S-conjugate beta-lyase: ICJ70_10175; cysteine-S-conjugate beta-lyase: ICJ70_06040.
9) L-Homocysteine <=> L-Methionine. 5-Methyltetrahydrofolate + L-Homocysteine <=> Tetrahydrofolate + L-Methionine (R00946, EC 2.1.1.13). Catalysed by 5-methyltetrahydrofolate--homocysteine methyltransferase: metH (ICJ70_03620); methionine synthase / methylenetetrahydrofolate reductase (NADH): ICJ70_03615.

Heme biosynthesis, bacteria, glutamyl-tRNA => coproporphyrin III => heme (module M00926, complete in this genome)
1) L-Glutamyl-tRNA(Glu) <=> (S)-4-Amino-5-oxopentanoate. L-Glutamyl-tRNA(Glu) + NADPH + H+ <=> (S)-4-Amino-5-oxopentanoate + tRNA(Glu) + NADP+ (R04109, EC 1.2.1.70). Catalysed by glutamyl-tRNA reductase: ICJ70_07890.
2) (S)-4-Amino-5-oxopentanoate <=> 5-Aminolevulinate. 5-Aminolevulinate <=> (S)-4-Amino-5-oxopentanoate (R02272, EC 5.4.3.8). Catalysed by glutamate-1-semialdehyde 2,1-aminomutase: ICJ70_04375, hemL (ICJ70_07915), hemL (ICJ70_12000).
3) 5-Aminolevulinate <=> Porphobilinogen. 2 5-Aminolevulinate <=> Porphobilinogen + 2 H2O (R00036, EC 4.2.1.24). Catalysed by porphobilinogen synthase: hemB (ICJ70_07910).
4) Porphobilinogen <=> Hydroxymethylbilane. 4 Porphobilinogen + H2O <=> Hydroxymethylbilane + 4 Ammonia (R00084, EC 2.5.1.61). Catalysed by hydroxymethylbilane synthase: hemC (ICJ70_07900).
5) Hydroxymethylbilane <=> Uroporphyrinogen III. Hydroxymethylbilane <=> Uroporphyrinogen III + H2O (R03165, EC 4.2.1.75). Catalysed by uroporphyrinogen-III synthase: ICJ70_07905.
6) Uroporphyrinogen III <=> Coproporphyrinogen III. Uroporphyrinogen III <=> Coproporphyrinogen III + 4 CO2 (R03197, EC 4.1.1.37). Catalysed by uroporphyrinogen decarboxylase: hemE (ICJ70_04810).
7) Coproporphyrinogen III <=> Coproporphyrin III. Coproporphyrinogen III + 3 Oxygen <=> Coproporphyrin III + 3 Hydrogen peroxide (R04178, EC 1.3.3.15). Catalysed by protoporphyrinogen/coproporphyrinogen III oxidase: ICJ70_03610, hemY (ICJ70_04820).
8) Coproporphyrin III <=> Fe-coproporphyrin III. Fe-coproporphyrin III + 2 H+ <=> Coproporphyrin III + Fe2+ (R11329, EC 4.99.1.9). Catalysed by protoporphyrin/coproporphyrin ferrochelatase: hemH (ICJ70_04815).
9) Fe-coproporphyrin III <=> Heme. Fe-coproporphyrin III + 2 Hydrogen peroxide <=> Heme + 2 CO2 + 4 H2O (R11522, EC 1.3.98.5). Catalysed by hydrogen peroxide-dependent heme synthase: ICJ70_21905.

Deoxyribonucleotide biosynthesis, ADP/GDP/CDP/UDP => dATP/dGTP/dCTP/dUTP (module M00053, complete in this genome)
1) ADP <=> dADP. dADP + Thioredoxin disulfide + H2O <=> Thioredoxin + ADP (R02017, EC 1.17.4.1). Catalysed by ribonucleoside-diphosphate reductase alpha chain: nrdE (ICJ70_12380); ribonucleoside-diphosphate reductase beta chain: nrdF (ICJ70_12375).
2) dADP <=> dATP. ATP + dADP <=> ADP + dATP (R01137, EC 2.7.4.6). Catalysed by nucleoside-diphosphate kinase: ndk (ICJ70_17345).
3) New starting compound: GDP <=> dGDP. dGDP + Thioredoxin disulfide + H2O <=> GDP + Thioredoxin (R02019, EC 1.17.4.1). Catalysed by ribonucleoside-diphosphate reductase alpha chain: nrdE; ribonucleoside-diphosphate reductase beta chain: nrdF.
4) dGDP <=> dGTP. ATP + dGDP <=> ADP + dGTP (R01857, EC 2.7.4.6). Catalysed by nucleoside-diphosphate kinase: ndk.
5) New starting compound: CDP <=> dCDP. dCDP + Thioredoxin disulfide + H2O <=> Thioredoxin + CDP (R02024, EC 1.17.4.1). Catalysed by ribonucleoside-diphosphate reductase alpha chain: nrdE; ribonucleoside-diphosphate reductase beta chain: nrdF.
6) dCDP <=> dCTP. ATP + dCDP <=> ADP + dCTP (R02326, EC 2.7.4.6). Catalysed by nucleoside-diphosphate kinase: ndk.
7) New starting compound: UDP <=> dUDP. dUDP + Thioredoxin disulfide + H2O <=> Thioredoxin + UDP (R02018, EC 1.17.4.1). Catalysed by ribonucleoside-diphosphate reductase alpha chain: nrdE; ribonucleoside-diphosphate reductase beta chain: nrdF.
8) dUDP <=> dUTP. ATP + dUDP <=> ADP + dUTP (R02331, EC 2.7.4.6). Catalysed by nucleoside-diphosphate kinase: ndk.

Siroheme biosynthesis, glutamyl-tRNA => siroheme (module M00846, complete in this genome)
1) L-Glutamyl-tRNA(Glu) <=> (S)-4-Amino-5-oxopentanoate. Reaction R04109 (ICJ70_07890), as in step 1 of module M00926.
2) (S)-4-Amino-5-oxopentanoate <=> 5-Aminolevulinate. Reaction R02272 (ICJ70_04375, hemL), as in step 2 of module M00926.
3) 5-Aminolevulinate <=> Porphobilinogen. Reaction R00036 (hemB), as in step 3 of module M00926.
4) Porphobilinogen <=> Hydroxymethylbilane. Reaction R00084 (hemC), as in step 4 of module M00926.
5) Hydroxymethylbilane <=> Uroporphyrinogen III. Reaction R03165 (ICJ70_07905), as in step 5 of module M00926.
6) Uroporphyrinogen III <=> Precorrin 2. 2 S-Adenosyl-L-methionine + Uroporphyrinogen III <=> 2 S-Adenosyl-L-homocysteine + Precorrin 2 (R03194, EC 2.1.1.107). Catalysed by uroporphyrin-III C-methyltransferase: cobA (ICJ70_05910), cobA (ICJ70_09905).
7) Precorrin 2 <=> Sirohydrochlorin. Precorrin 2 + NAD+ <=> Sirohydrochlorin + NADH + H+ (R03947, EC 1.3.1.76). Catalysed by precorrin-2 dehydrogenase: ICJ70_09900.
8) Sirohydrochlorin <=> Siroheme. Siroheme + 2 H+ <=> Fe2+ + Sirohydrochlorin (R02864, EC 4.99.1.4). Catalysed by sirohydrochlorin ferrochelatase: ICJ70_05915.

PreQ1 biosynthesis, GTP => 7-Aminomethyl-7-deazaguanine (module M00988, complete in this genome)
1) GTP <=> Formamidopyrimidine nucleoside triphosphate. Reaction R00428 (folE), as in step 1 of module M00126.
2) Formamidopyrimidine nucleoside triphosphate <=> 2,5-Diaminopyrimidine nucleoside triphosphate. Reaction R05046 (folE), as in step 2 of module M00126.
3) 2,5-Diaminopyrimidine nucleoside triphosphate <=> 2,5-Diamino-6-(5'-triphosphoryl-3',4'-trihydroxy-2'-oxopentyl)-amino-4-oxopyrimidine. Reaction R05048 (folE), as in step 3 of module M00126.
4) 2,5-Diamino-6-(5'-triphosphoryl-3',4'-trihydroxy-2'-oxopentyl)-amino-4-oxopyrimidine <=> 7,8-Dihydroneopterin 3'-triphosphate. Reaction R04639 (folE), as in step 4 of module M00126.
5) 7,8-Dihydroneopterin 3'-triphosphate <=> 6-Carboxy-5,6,7,8-tetrahydropterin. 7,8-Dihydroneopterin 3'-triphosphate + H2O <=> 6-Carboxy-5,6,7,8-tetrahydropterin + Acetaldehyde + Triphosphate (R09959, EC 4.1.2.50). Catalysed by 6-pyruvoyltetrahydropterin/6-carboxytetrahydropterin synthase: queD (ICJ70_00630).
6) 6-Carboxy-5,6,7,8-tetrahydropterin <=> 7-Carboxy-7-carbaguanine. 6-Carboxy-5,6,7,8-tetrahydropterin <=> 7-Carboxy-7-carbaguanine + Ammonia (R10002, EC 4.3.99.3). Catalysed by 7-carboxy-7-deazaguanine synthase: queE (ICJ70_00635).
7) 7-Carboxy-7-carbaguanine <=> 7-Cyano-7-carbaguanine. 2 ATP + Ammonia + 7-Carboxy-7-carbaguanine <=> 2 AMP + 2 Diphosphate + 7-Cyano-7-carbaguanine (R09978, EC 6.3.4.20). Catalysed by 7-cyano-7-deazaguanine synthase: queC (ICJ70_00625).
8) 7-Cyano-7-carbaguanine <=> 7-Aminomethyl-7-carbaguanine. 7-Aminomethyl-7-carbaguanine + 2 NADP+ <=> 7-Cyano-7-carbaguanine + 2 NADPH + 2 H+ (R07605, EC 1.7.1.13). Catalysed by 7-cyano-7-deazaguanine reductase: queF (ICJ70_00620).

Lysine biosynthesis, DAP dehydrogenase pathway, aspartate => lysine (module M00526, complete in this genome)
1) L-Aspartate <=> 4-Phospho-L-aspartate. Reaction R00480 (ICJ70_07375, ICJ70_14950), as in step 1 of module M00017.
2) 4-Phospho-L-aspartate <=> L-Aspartate 4-semialdehyde. Reaction R02291 (ICJ70_18945), as in step 2 of module M00017.
3) L-Aspartate 4-semialdehyde <=> (2S,4S)-4-Hydroxy-2,3,4,5-tetrahydrodipicolinate. L-Aspartate 4-semialdehyde + Pyruvate <=> (2S,4S)-4-Hydroxy-2,3,4,5-tetrahydrodipicolinate + H2O (R10147, EC 4.3.3.7). Catalysed by 4-hydroxy-tetrahydrodipicolinate synthase: dapA (ICJ70_03305), dapA (ICJ70_18940).
4) (2S,4S)-4-Hydroxy-2,3,4,5-tetrahydrodipicolinate <=> 2,3,4,5-Tetrahydrodipicolinate. 2,3,4,5-Tetrahydrodipicolinate + NAD+ + H2O <=> (2S,4S)-4-Hydroxy-2,3,4,5-tetrahydrodipicolinate + NADH + H+ (R04198, EC 1.17.1.8). Catalysed by 4-hydroxy-tetrahydrodipicolinate reductase: ICJ70_17235. Alternatively: 2,3,4,5-Tetrahydrodipicolinate + NADP+ + H2O <=> (2S,4S)-4-Hydroxy-2,3,4,5-tetrahydrodipicolinate + NADPH + H+ (R04199, EC 1.17.1.8). Catalysed by 4-hydroxy-tetrahydrodipicolinate reductase: ICJ70_17235.
5) 2,3,4,5-Tetrahydrodipicolinate <=> L-2-Amino-6-oxoheptanedioate. L-2-Amino-6-oxoheptanedioate <=> 2,3,4,5-Tetrahydrodipicolinate + H2O (R04336). Non-enzymatic.
6) L-2-Amino-6-oxoheptanedioate <=> meso-2,6-Diaminoheptanedioate. meso-2,6-Diaminoheptanedioate + NADP+ + H2O <=> L-2-Amino-6-oxoheptanedioate + Ammonia + NADPH + H+ (R02755, EC 1.4.1.16). Catalysed by diaminopimelate dehydrogenase: ICJ70_11740.
7) meso-2,6-Diaminoheptanedioate <=> L-Lysine. meso-2,6-Diaminoheptanedioate <=> L-Lysine + CO2 (R00451, EC 4.1.1.20). Catalysed by diaminopimelate decarboxylase: lysA (ICJ70_18250).

Shikimate pathway, phosphoenolpyruvate + erythrose-4P => chorismate (module M00022, complete in this genome)
1) Phosphoenolpyruvate + D-Erythrose 4-phosphate <=> 2-Dehydro-3-deoxy-D-arabino-heptonate 7-phosphate. Phosphoenolpyruvate + D-Erythrose 4-phosphate + H2O <=> 2-Dehydro-3-deoxy-D-arabino-heptonate 7-phosphate + Orthophosphate (R01826, EC 2.5.1.54). Catalysed by 3-deoxy-7-phosphoheptulonate synthase / chorismate mutase: ICJ70_06815.
2) 2-Dehydro-3-deoxy-D-arabino-heptonate 7-phosphate <=> 3-Dehydroquinate. 2-Dehydro-3-deoxy-D-arabino-heptonate 7-phosphate <=> 3-Dehydroquinate + Orthophosphate (R03083, EC 4.2.3.4). Catalysed by 3-dehydroquinate synthase: ICJ70_17310.
3) 3-Dehydroquinate <=> 3-Dehydroshikimate. 3-Dehydroquinate <=> 3-Dehydroshikimate + H2O (R03084, EC 4.2.1.10). Catalysed by 3-dehydroquinate dehydratase II: aroQ (ICJ70_09435).
4) 3-Dehydroshikimate <=> Shikimate. Shikimate + NADP+ <=> 3-Dehydroshikimate + NADPH + H+ (R02413, EC 1.1.1.25). Catalysed by shikimate dehydrogenase: aroE (ICJ70_08425).
5) Shikimate <=> Shikimate 3-phosphate. ATP + Shikimate <=> ADP + Shikimate 3-phosphate (R02412, EC 2.7.1.71). Catalysed by shikimate kinase: ICJ70_09285.
6) Shikimate 3-phosphate <=> 5-O-(1-Carboxyvinyl)-3-phosphoshikimate. Phosphoenolpyruvate + Shikimate 3-phosphate <=> Orthophosphate + 5-O-(1-Carboxyvinyl)-3-phosphoshikimate (R03460, EC 2.5.1.19). Catalysed by 3-phosphoshikimate 1-carboxyvinyltransferase: aroA (ICJ70_17290).
7) 5-O-(1-Carboxyvinyl)-3-phosphoshikimate <=> Chorismate. 5-O-(1-Carboxyvinyl)-3-phosphoshikimate <=> Chorismate + Orthophosphate (R01714, EC 4.2.3.5). Catalysed by chorismate synthase: aroC (ICJ70_17315).

UDP-MurNAc biosynthesis, Fru-6P => UDP-MurNAc (module M00995, complete in this genome)
1) D-Fructose 6-phosphate <=> D-Glucosamine 6-phosphate. L-Glutamine + D-Fructose 6-phosphate <=> L-Glutamate + D-Glucosamine 6-phosphate (R00768, EC 2.6.1.16). Catalysed by glutamine---fructose-6-phosphate transaminase (isomerizing): glmS (ICJ70_01825).
2) D-Glucosamine 6-phosphate <=> alpha-D-Glucosamine 1-phosphate. alpha-D-Glucosamine 1-phosphate <=> D-Glucosamine 6-phosphate (R02060, EC 5.4.2.10). Catalysed by phosphoglucosamine mutase: ICJ70_01815.
3) alpha-D-Glucosamine 1-phosphate <=> N-Acetyl-alpha-D-glucosamine 1-phosphate. Acetyl-CoA + alpha-D-Glucosamine 1-phosphate <=> CoA + N-Acetyl-alpha-D-glucosamine 1-phosphate (R05332, EC 2.3.1.157). Catalysed by bifunctional UDP-N-acetylglucosamine pyrophosphorylase / glucosamine-1-phosphate N-acetyltransferase: glmU (ICJ70_24135).
4) N-Acetyl-alpha-D-glucosamine 1-phosphate <=> UDP-N-acetyl-alpha-D-glucosamine. UTP + N-Acetyl-alpha-D-glucosamine 1-phosphate <=> Diphosphate + UDP-N-acetyl-alpha-D-glucosamine (R00416, EC 2.7.7.23). Catalysed by bifunctional UDP-N-acetylglucosamine pyrophosphorylase / glucosamine-1-phosphate N-acetyltransferase: glmU.
5) UDP-N-acetyl-alpha-D-glucosamine <=> UDP-N-acetyl-3-(1-carboxyvinyl)-D-glucosamine. Phosphoenolpyruvate + UDP-N-acetyl-alpha-D-glucosamine <=> UDP-N-acetyl-3-(1-carboxyvinyl)-D-glucosamine + Orthophosphate (R00660, EC 2.5.1.7). Catalysed by UDP-N-acetylglucosamine 1-carboxyvinyltransferase: murA (ICJ70_21400), ICJ70_21570.
6) UDP-N-acetyl-3-(1-carboxyvinyl)-D-glucosamine <=> UDP-N-acetylmuramate. UDP-N-acetylmuramate + NAD+ <=> UDP-N-acetyl-3-(1-carboxyvinyl)-D-glucosamine + NADH + H+ (R03191, EC 1.3.1.98). Catalysed by UDP-N-acetylmuramate dehydrogenase: murB (ICJ70_02990). Alternatively: UDP-N-acetylmuramate + NADP+ <=> UDP-N-acetyl-3-(1-carboxyvinyl)-D-glucosamine + NADPH + H+ (R03192, EC 1.3.1.98). Catalysed by UDP-N-acetylmuramate dehydrogenase: murB.

Tryptophan biosynthesis, chorismate => tryptophan (module M00023, complete in this genome)
1) Chorismate <=> Anthranilate. Chorismate + Ammonia <=> Anthranilate + Pyruvate + H2O (R00985, EC 4.1.3.27). Catalysed by anthranilate synthase component I: ICJ70_08110, trpE (ICJ70_09185); anthranilate synthase component II: ICJ70_09190. Alternatively: Chorismate + L-Glutamine <=> Anthranilate + Pyruvate + L-Glutamate (R00986, EC 4.1.3.27). Catalysed by anthranilate synthase component I: ICJ70_08110, trpE; anthranilate synthase component II: ICJ70_09190.
2) Anthranilate <=> N-(5-Phospho-D-ribosyl)anthranilate. N-(5-Phospho-D-ribosyl)anthranilate + Diphosphate <=> Anthranilate + 5-Phospho-alpha-D-ribose 1-diphosphate (R01073, EC 2.4.2.18). Catalysed by anthranilate phosphoribosyltransferase: trpD (ICJ70_08115).
3) N-(5-Phospho-D-ribosyl)anthranilate <=> 1-(2-Carboxyphenylamino)-1-deoxy-D-ribulose 5-phosphate (R03509, EC 5.3.1.24). Catalysed by phosphoribosylanthranilate isomerase: ICJ70_08125.
4) 1-(2-Carboxyphenylamino)-1-deoxy-D-ribulose 5-phosphate <=> Indoleglycerol phosphate. 1-(2-Carboxyphenylamino)-1-deoxy-D-ribulose 5-phosphate <=> Indoleglycerol phosphate + CO2 + H2O (R03508, EC 4.1.1.48). Catalysed by indole-3-glycerol phosphate synthase: trpC (ICJ70_08120).
5) Indoleglycerol phosphate <=> L-Tryptophan. L-Serine + Indoleglycerol phosphate <=> L-Tryptophan + D-Glyceraldehyde 3-phosphate + H2O (R02722, EC 4.2.1.20). Catalysed by tryptophan synthase alpha chain: ICJ70_08135; tryptophan synthase beta chain: trpB (ICJ70_08130), trpB (ICJ70_22005).

Pyrimidine degradation, uracil => beta-alanine, thymine => 3-aminoisobutanoate (module M00046, complete in this genome)
1) Uracil <=> 5,6-Dihydrouracil. 5,6-Dihydrouracil + NAD+ <=> Uracil + NADH + H+ (R00977, EC 1.3.1.1). Catalysed by dihydropyrimidine dehydrogenase (NAD+) subunit PreT: ICJ70_17115; dihydropyrimidine dehydrogenase (NAD+) subunit PreA: preA (ICJ70_17110).
2) 5,6-Dihydrouracil <=> 3-Ureidopropionate. 5,6-Dihydrouracil + H2O <=> 3-Ureidopropionate (R02269, EC 3.5.2.2). Catalysed by dihydropyrimidinase: hydA (ICJ70_17120).
3) 3-Ureidopropionate <=> beta-Alanine. 3-Ureidopropionate + H2O <=> beta-Alanine + CO2 + Ammonia (R00905, EC 3.5.1.6). Catalysed by beta-ureidopropionase / N-carbamoyl-L-amino-acid hydrolase: ICJ70_01945, ICJ70_17125.
4) New starting compound: Thymine <=> (R)-5,6-Dihydrothymine. (R)-5,6-Dihydrothymine + NAD+ <=> Thymine + NADH + H+ (R11026, EC 1.3.1.1). Catalysed by dihydropyrimidine dehydrogenase (NAD+) subunit PreT: ICJ70_17115; dihydropyrimidine dehydrogenase (NAD+) subunit PreA: preA.
5) (R)-5,6-Dihydrothymine <=> (R)-3-Ureidoisobutyrate. (R)-5,6-Dihydrothymine + H2O <=> (R)-3-Ureidoisobutyrate (R03055, EC 3.5.2.2). Catalysed by dihydropyrimidinase: hydA.
6) (R)-3-Ureidoisobutyrate <=> (R)-3-Amino-2-methylpropanoate. (R)-3-Ureidoisobutyrate + H2O <=> (R)-3-Amino-2-methylpropanoate + CO2 + Ammonia (R04666, EC 3.5.1.6). Catalysed by beta-ureidopropionase / N-carbamoyl-L-amino-acid hydrolase: ICJ70_01945, ICJ70_17125.

Glyoxylate cycle (module M00012, complete in this genome)
1) Acetyl-CoA + Oxaloacetate <=> Citrate. Reaction R00351 (citZ), as in step 1 of module M00009.
2) Citrate <=> cis-Aconitate. Reaction R01325 (acnA), as in step 2 of module M00009.
3) cis-Aconitate <=> Isocitrate. Reaction R01900 (acnA), as in step 2 of module M00009.
4) Isocitrate <=> Glyoxylate. Isocitrate <=> Succinate + Glyoxylate (R00479, EC 4.1.3.1). Catalysed by isocitrate/methylisocitrate lyase: aceA (ICJ70_23865).
5) Acetyl-CoA + Glyoxylate <=> (S)-Malate. (S)-Malate + CoA <=> Acetyl-CoA + H2O + Glyoxylate (R00472, EC 2.3.3.9). Catalysed by malate synthase: aceB (ICJ70_23860).
6) (S)-Malate <=> Oxaloacetate. Reaction R00342 (mdh), as in step 10 of module M00009.

Pyrimidine deoxyribonucleotide biosynthesis, UDP => dTTP (module M00938, complete in this genome)
1) UDP <=> dUDP. Reaction R02018 (nrdE, nrdF), as in step 7 of module M00053.
2) dUDP <=> dUTP. Reaction R02331 (ndk), as in step 8 of module M00053.
3) dUTP <=> dUMP. dUTP + H2O <=> dUMP + Diphosphate (R02100, EC 3.6.1.23). Catalysed by dUTP diphosphatase: dut (ICJ70_12370).
4) dUMP <=> dTMP. dUMP + 5,10-Methylenetetrahydrofolate <=> Dihydrofolate + dTMP (R02101, EC 2.1.1.45). Catalysed by thymidylate synthase: ICJ70_13355.
5) dTMP <=> dTDP. ATP + dTMP <=> ADP + dTDP (R02094, EC 2.7.4.9). Catalysed by dTMP kinase: ICJ70_24240.
6) dTDP <=> dTTP. ATP + dTDP <=> ADP + dTTP (R02093, EC 2.7.4.6). Catalysed by nucleoside-diphosphate kinase: ndk.

Ornithine biosynthesis, glutamate => ornithine (module M00028, complete in this genome)
1) L-Glutamate <=> N-Acetyl-L-glutamate. Acetyl-CoA + L-Glutamate <=> CoA + N-Acetyl-L-glutamate (R00259, EC 2.3.1.1). Catalysed by glutamate N-acetyltransferase / amino-acid N-acetyltransferase: argJ (ICJ70_06850).
2) N-Acetyl-L-glutamate <=> N-Acetyl-L-glutamate 5-phosphate. ATP + N-Acetyl-L-glutamate <=> ADP + N-Acetyl-L-glutamate 5-phosphate (R02649, EC 2.7.2.8). Catalysed by acetylglutamate kinase: argB (ICJ70_06855).
3) N-Acetyl-L-glutamate 5-phosphate <=> N-Acetyl-L-glutamate 5-semialdehyde. N-Acetyl-L-glutamate 5-semialdehyde + Orthophosphate + NADP+ <=> N-Acetyl-L-glutamate 5-phosphate + NADPH + H+ (R03443, EC 1.2.1.38). Catalysed by N-acetyl-gamma-glutamyl-phosphate reductase: ICJ70_06845.
4) N-Acetyl-L-glutamate 5-semialdehyde <=> N-Acetylornithine. N-Acetylornithine + 2-Oxoglutarate <=> N-Acetyl-L-glutamate 5-semialdehyde + L-Glutamate (R02283, EC 2.6.1.11). Catalysed by acetylornithine/N-succinyldiaminopimelate aminotransferase: ICJ70_06860.
5) N-Acetylornithine <=> L-Ornithine. N-Acetylornithine + L-Glutamate <=> L-Ornithine + N-Acetyl-L-glutamate (R02282, EC 2.3.1.35). Catalysed by glutamate N-acetyltransferase / amino-acid N-acetyltransferase: argJ.

Guanine ribonucleotide biosynthesis, IMP => GDP,GTP (module M00050, complete in this genome)
1) IMP <=> Xanthosine 5'-phosphate. IMP + NAD+ + H2O <=> Xanthosine 5'-phosphate + NADH + H+ (R01130, EC 1.1.1.205). Catalysed by IMP dehydrogenase: guaB (ICJ70_00190).
2) Xanthosine 5'-phosphate <=> GMP. ATP + Xanthosine 5'-phosphate + Ammonia <=> AMP + Diphosphate + GMP (R01230, EC 6.3.5.2). Catalysed by GMP synthase (glutamine-hydrolysing): guaA (ICJ70_03735). Alternatively: ATP + Xanthosine 5'-phosphate + L-Glutamine + H2O <=> AMP + Diphosphate + GMP + L-Glutamate (R01231, EC 6.3.5.2). Catalysed by GMP synthase (glutamine-hydrolysing): guaA.
3) GMP <=> GDP. ATP + GMP <=> ADP + GDP (R00332, EC 2.7.4.8). Catalysed by guanylate kinase: gmk (ICJ70_19575).
4) GDP <=> GTP. ATP + GDP <=> ADP + GTP (R00330, EC 2.7.4.6). Catalysed by nucleoside-diphosphate kinase: ndk.

Pyrimidine ribonucleotide biosynthesis, UMP => UDP/UTP,CDP/CTP (module M00052, complete in this genome)
1) UMP <=> UDP. ATP + UMP <=> ADP + UDP (R00158, EC 2.7.4.22). Catalysed by uridylate kinase: ICJ70_19085.
2) UDP <=> UTP. ATP + UDP <=> ADP + UTP (R00156, EC 2.7.4.6). Catalysed by nucleoside-diphosphate kinase: ndk.
3) UTP <=> CTP. ATP + UTP + Ammonia <=> ADP + Orthophosphate + CTP (R00571, EC 6.3.4.2). Catalysed by CTP synthase: ICJ70_21595. Alternatively: ATP + UTP + L-Glutamine + H2O <=> ADP + Orthophosphate + CTP + L-Glutamate (R00573, EC 6.3.4.2). Catalysed by CTP synthase: ICJ70_21595.
4) CTP <=> CDP. ATP + CDP <=> ADP + CTP (R00570, EC 2.7.4.6). Catalysed by nucleoside-diphosphate kinase: ndk.

NAD biosynthesis, aspartate => quinolinate => NAD (module M00115, complete in this genome)
1) L-Aspartate <=> Iminoaspartate. L-Aspartate + Oxygen <=> Iminoaspartate + Hydrogen peroxide (R00481, EC 1.4.3.16). Catalysed by L-aspartate oxidase: nadB (ICJ70_06245).
2) Iminoaspartate <=> Quinolinate. Quinolinate + 2 H2O + Orthophosphate <=> Iminoaspartate + Glycerone phosphate (R04292, EC 2.5.1.72). Catalysed by quinolinate synthase: nadA (ICJ70_06235).
3) Quinolinate <=> Nicotinate D-ribonucleotide. Nicotinate D-ribonucleotide + Diphosphate + CO2 <=> Quinolinate + 5-Phospho-alpha-D-ribose 1-diphosphate (R03348, EC 2.4.2.19). Catalysed by nicotinate-nucleotide pyrophosphorylase (carboxylating): nadC (ICJ70_06240).
4) Nicotinate D-ribonucleotide <=> Deamino-NAD+. ATP + Nicotinate D-ribonucleotide <=> Diphosphate + Deamino-NAD+ (R03005, EC 2.7.7.18). Catalysed by nicotinate-nucleotide adenylyltransferase: ICJ70_08435, nadD (ICJ70_23345).
5) Deamino-NAD+ <=> NAD+. ATP + Deamino-NAD+ + Ammonia <=> AMP + Diphosphate + NAD+ (R00189, EC 6.3.1.5). Catalysed by NAD+ synthase: nadE (ICJ70_03685).

Pentose phosphate pathway, non-oxidative phase, fructose-6P => ribose-5P (module M00007, complete in this genome)
1) D-Fructose 6-phosphate + D-Glyceraldehyde 3-phosphate <=> D-Erythrose 4-phosphate + D-Xylulose 5-phosphate (R01067, EC 2.2.1.1). Catalysed by transketolase: tkt (ICJ70_18380).
2) D-Erythrose 4-phosphate + D-Fructose 6-phosphate <=> Sedoheptulose 7-phosphate + D-Glyceraldehyde 3-phosphate. Sedoheptulose 7-phosphate + D-Glyceraldehyde 3-phosphate <=> D-Erythrose 4-phosphate + D-Fructose 6-phosphate (R08575, EC 2.2.1.2). Catalysed by transaldolase: fsa (ICJ70_21575).
3) Sedoheptulose 7-phosphate + D-Glyceraldehyde 3-phosphate <=> D-Ribose 5-phosphate + D-Xylulose 5-phosphate (R01641, EC 2.2.1.1). Catalysed by transketolase: tkt.
4) D-Xylulose 5-phosphate <=> D-Ribulose 5-phosphate. D-Ribulose 5-phosphate <=> D-Xylulose 5-phosphate (R01529, EC 5.1.3.1). Catalysed by ribulose-phosphate 3-epimerase: ICJ70_19520.
5) D-Ribulose 5-phosphate <=> D-Ribose 5-phosphate. D-Ribose 5-phosphate <=> D-Ribulose 5-phosphate (R01056, EC 5.3.1.6). Catalysed by ribose 5-phosphate isomerase B: rpiB (ICJ70_21480).

Coenzyme A biosynthesis, pantothenate => CoA (module M00120, complete in this genome)
1) Pantothenate <=> D-4'-Phosphopantothenate. ATP + Pantothenate <=> ADP + D-4'-Phosphopantothenate (R03018, EC 2.7.1.33). Catalysed by type III pantothenate kinase: ICJ70_24020; type II pantothenate kinase: coaW (ICJ70_16515).
2) D-4'-Phosphopantothenate <=> (R)-4'-Phosphopantothenoyl-L-cysteine. CTP + D-4'-Phosphopantothenate + L-Cysteine <=> CMP + Diphosphate + (R)-4'-Phosphopantothenoyl-L-cysteine (R04231, EC 6.3.2.5). Catalysed by phosphopantothenoylcysteine decarboxylase / phosphopantothenate---cysteine ligase: coaBC (ICJ70_19565).
3) (R)-4'-Phosphopantothenoyl-L-cysteine <=> Pantetheine 4'-phosphate. (R)-4'-Phosphopantothenoyl-L-cysteine <=> Pantetheine 4'-phosphate + CO2 (R03269, EC 4.1.1.36). Catalysed by phosphopantothenoylcysteine decarboxylase / phosphopantothenate---cysteine ligase: coaBC.
4) Pantetheine 4'-phosphate <=> Dephospho-CoA. ATP + Pantetheine 4'-phosphate <=> Diphosphate + Dephospho-CoA (R03035, EC 2.7.7.3). Catalysed by pantetheine-phosphate adenylyltransferase: coaD (ICJ70_19890).
5) Dephospho-CoA <=> CoA. ATP + Dephospho-CoA <=> ADP + CoA (R00130, EC 2.7.1.24). Catalysed by dephospho-CoA kinase: ICJ70_07130.

Molybdenum cofactor biosynthesis, GTP => molybdenum cofactor (module M00880, complete in this genome)
1) GTP <=> (8S)-3',8-Cyclo-7,8-dihydroguanosine 5'-triphosphate. GTP + S-Adenosyl-L-methionine + Reduced acceptor <=> (8S)-3',8-Cyclo-7,8-dihydroguanosine 5'-triphosphate + 5'-Deoxyadenosine + L-Methionine + Acceptor (R09394, EC 4.1.99.22). Catalysed by GTP 3',8-cyclase: moaA (ICJ70_10645).
2) (8S)-3',8-Cyclo-7,8-dihydroguanosine 5'-triphosphate <=> Precursor Z. (8S)-3',8-Cyclo-7,8-dihydroguanosine 5'-triphosphate + H2O <=> Precursor Z + Diphosphate (R11372, EC 4.6.1.17). Catalysed by cyclic pyranopterin monophosphate synthase: moaC (ICJ70_10650).
3) Precursor Z <=> Molybdopterin. Precursor Z + 2 Thiocarboxy-[sulfur-carrier protein] <=> Molybdopterin + 2 Sulfur-carrier protein (R09395, EC 2.8.1.12). Catalysed by molybdopterin synthase catalytic subunit: ICJ70_10680.
4) Molybdopterin <=> Adenylated molybdopterin. ATP + Molybdopterin <=> Diphosphate + Adenylated molybdopterin (R09726, EC 2.7.7.75). Catalysed by molybdopterin adenylyltransferase: ICJ70_10660.
5) Adenylated molybdopterin <=> Molybdoenzyme molybdenum cofactor. Adenylated molybdopterin + Molybdate <=> Molybdoenzyme molybdenum cofactor + AMP + H2O (R09735, EC 2.10.1.1). Catalysed by molybdopterin molybdotransferase: ICJ70_10670.

Adenine ribonucleotide biosynthesis, IMP => ADP,ATP (module M00049, complete in this genome)
1) IMP <=> N6-(1,2-Dicarboxyethyl)-AMP. GTP + IMP + L-Aspartate <=> GDP + Orthophosphate + N6-(1,2-Dicarboxyethyl)-AMP (R01135, EC 6.3.4.4). Catalysed by adenylosuccinate synthase: ICJ70_00415.
2) N6-(1,2-Dicarboxyethyl)-AMP <=> AMP. N6-(1,2-Dicarboxyethyl)-AMP <=> Fumarate + AMP (R01083, EC 4.3.2.2). Catalysed by adenylosuccinate lyase: purB.
3) AMP <=> ADP. ATP + AMP <=> 2 ADP (R00127, EC 2.7.4.3). Catalysed by adenylate kinase: ICJ70_01335.
4) ADP <=> ATP. ATP + NDP <=> ADP + Nucleoside triphosphate (R00331, EC 2.7.4.6). Catalysed by nucleoside-diphosphate kinase: ndk.
